Pyruvate metabolism in Enterococcus faecalis OG1RF, ATCC 47077
Subsystem of AGORA 1.03 Enterococcus faecalis OG1RF, ATCC 47077, a genome-scale metabolic model of Enterococcus faecalis OG1RF, ATCC 47077. It holds 16 reactions and 22 genes.

- acetaldehyde + CoA + NAD+ <-> Acetyl-CoA + H+ + NADH in the cytosol. acetaldehyde dehydrogenase (acetylating) (EC 1.2.1.10), encoded by 474186.10.peg.617.
- Acetyl-CoA + Carboxybiotin-carboxyl-carrier protein -> Holocarboxylase (biotin covalent bound to Lys residue of apoC) + Malonyl-CoA in the cytosol. Acetyl-CoA:carbon-dioxide ligase (ADP-forming), encoded by 474186.10.peg.2152 and 474186.10.peg.2151.
- Acetyl-CoA + CO2 + Reduced ferredoxin <-> CoA + Oxidized ferredoxin + H+ + pyruvate in the cytosol. Pyruvate-flavodoxin oxidoreductase (EC 1.2.7.-), encoded by 474186.10.peg.1910 or 474186.10.peg.1667.
- 2 Ferricytochrome c + (S)-lactate <-> 2 Ferrocytochrome C + 2 H+ + pyruvate in the cytosol. L-Lactate dehydrogenase, reversible, encoded by 474186.10.peg.195 or 474186.10.peg.368.
- CoA + pyruvate -> Acetyl-CoA + Formate in the cytosol. pyruvate formate lyase (EC 2.3.1.54), encoded by 474186.10.peg.1305 or 474186.10.peg.1304.
- Acetyl-CoA + phosphate <-> Acetyl phosphate + CoA in the cytosol. phosphotransacetylase (EC 2.3.1.8), encoded by 474186.10.peg.665.
- acetate + ATP <-> Acetyl phosphate + ADP in the cytosol. acetate kinase (EC 2.7.2.1, 2.7.2.15), encoded by 474186.10.peg.1614.
- D-Glyceraldehyde + H+ + NADH <-> Glycerol + NAD+ in the cytosol. alcohol dehydrogenase (glycerol) (EC 1.1.1.21, 1.1.1.72), encoded by 474186.10.peg.617 or 474186.10.peg.1325 or 474186.10.peg.1505 or 474186.10.peg.1996.
- butanol + NAD+ <-> Butanal + H+ + NADH in the cytosol. alcohol dehydrogenase (butanol) (EC 1.1.1, 1.1.1.-), encoded by 474186.10.peg.138.
- glycerone + Phosphoenolpyruvate -> Dihydroxyacetone phosphate + pyruvate in the cytosol. Dihydroxyacetone phosphotransferase (EC 2.7.1.121), encoded by 474186.10.peg.1127 or 474186.10.peg.1125 or 474186.10.peg.1126 or 474186.10.peg.1125.
- Dihydroxyacetone phosphate -> methylglyoxal + phosphate in the cytosol. Methylglyoxal Synthase (EC 4.2.3.3), encoded by 474186.10.peg.655.
- Reduced glutathione + methylglyoxal -> (R)-S-lactoylglutathionate(1-) in the cytosol. Lactoylglutathione Lyase (EC 4.4.1.5), encoded by 474186.10.peg.900.
- H2O + (R)-S-lactoylglutathionate(1-) -> Reduced glutathione + H+ + (R)-lactate in the cytosol. Hydroxyacylglutathione Hydrolase (EC 3.1.2.6), encoded by 474186.10.peg.1833.
- H2O + (S)-lactaldehyde + NAD+ -> 2 H+ + (S)-lactate + NADH in the cytosol. Lactaldehyde Dehydrogenase (EC 1.2.1.22), encoded by 474186.10.peg.194.
- (S)-lactate + Ubiquinone-8 -> pyruvate + Ubiquinol-8 in the cytosol. L-Lactate dehydrogenase (ubiquinone) (EC 1.1.2.3), encoded by 474186.10.peg.195 or 474186.10.peg.368.
- (S)-lactate + Menaquinone 8 -> Menaquinol 8 + pyruvate in the cytosol. L-Lactate dehydrogenase (menaquinone) (EC 1.1.2.3), encoded by 474186.10.peg.195 or 474186.10.peg.368.

Genes: 474186.10.peg.617, 474186.10.peg.2152, 474186.10.peg.2151, 474186.10.peg.1614, 474186.10.peg.1325, 474186.10.peg.1505, 474186.10.peg.1996, 474186.10.peg.138, 474186.10.peg.1127, 474186.10.peg.1125, 474186.10.peg.1126, 474186.10.peg.1833, 474186.10.peg.194, 474186.10.peg.900, 474186.10.peg.195, 474186.10.peg.368, 474186.10.peg.655, 474186.10.peg.1305, 474186.10.peg.1304, 474186.10.peg.1910, 474186.10.peg.1667, 474186.10.peg.665